Cardiolipin Biosynthesis CL(13:0/18:2(9Z,11Z)/24:0/24:0) (SMP0195658)

Organism: Homo sapiens
Category: Metabolite Pathway / Metabolic

Reactions among these elements
1. Dihydroxyacetone phosphate + NADH => Glycerol 3-phosphate + NAD; enzyme: Glycerol-3-phosphate dehydrogenase [NAD(+)], cytoplasmic (GPD1)

Proteins
Glycerol-3-phosphate dehydrogenase [NAD(+)], cytoplasmic (GPD1, P21695); 1-Acyl-sn-glycerol-3-phosphate acyltransferase epsilon (AGPAT5, Q9NUQ2); Phosphatidate cytidylyltransferase 2 (CDS2, O95674); CDP-diacylglycerol--glycerol-3-phosphate 3-phosphatidyltransferase, mitochondrial (PGS1, Q32NB8); Phosphatidylglycerophosphatase and protein-tyrosine phosphatase 1 (PTPMT1, Q8WUK0); Cardiolipin synthase (CRLS1, Q9UJA2); Glycerol-3-phosphate acyltransferase

Genes in the diagram
GPAM

Metabolites
(9Z,11Z)-Octadecadienoyl-CoA; CDP-DG(24:0/24:0); Coenzyme A; Cytidine monophosphate; Cytidine triphosphate; Dihydroxyacetone phosphate; Glycerol 3-phosphate; Hydrogen Ion; NAD; NADH; PG(16:0/16:0); Phosphate; Pyrophosphate; Tridecanoyl-CoA; Water

Description
Cardiolipin (CL) is an important component of the inner mitochondrial membrane where it constitutes about 20% of the total lipid composition. It is essential for the optimal function of numerous enzymes that are involved in mitochondrial energy metabolism (Wikipedia). Cardiolipin biosynthesis occurs mainly in the mitochondria, but there also exists an alternative synthesis route for CDP-diacylglycerol that takes place in the endoplasmic reticulum. This second route may supplement this pathway. All membrane-localized enzymes are coloured dark green in the image. First, dihydroxyacetone phosphate (or glycerone phosphate) from glycolysis is used by the cytosolic enzyme glycerol-3-phosphate dehydrogenase [NAD(+)] to synthesize sn-glycerol 3-phosphate. Second, the mitochondrial outer membrane enzyme glycerol-3-phosphate acyltransferase esterifies an acyl-group to the sn-1 position of sn-glycerol 3-phosphate to form 1-acyl-sn-glycerol 3-phosphate (lysophosphatidic acid or LPA). Third, the enzyme 1-acyl-sn-glycerol-3-phosphate acyltransferase converts LPA into phosphatidic acid (PA or 1,2-diacyl-sn-glycerol 3-phosphate) by esterifying an acyl-group to the sn-2 position of the glycerol backbone. PA is then transferred to the inner mitochondrial membrane to continue cardiolipin synthesis. Fourth, magnesium-dependent phosphatidate cytidylyltransferase catalyzes the conversion of PA into CDP-diacylglycerol. Fifth, CDP-diacylglycerol--glycerol-3-phosphate 3-phosphatidyltransferase synthesizes phosphatidylglycerophosphate (PGP). Sixth, phosphatidylglycerophosphatase and protein-tyrosine phosphatase dephosphorylates PGP to form phosphatidylglycerol (PG). Last, cardiolipin synthase catalyzes the synthesis of cardiolipin by transferring a phosphatidyl group from a second CDP-diacylglycerol to PG. It requires a divalent metal cation cofactor.

References
PMID 16678169, PMID 21173190, PMID 22409430, PMID 18238778, PMID 24549054, PMID 7772607, PMID 14702039, PMID 17974005